Cardiolipin Biosynthesis CL(a-13:0/19:0/i-20:0/24:0) (SMP0245407)

Organism: Homo sapiens
Category: Metabolite Pathway / Metabolic

Summary
Cardiolipin (CL) is an important component of the inner mitochondrial membrane where it constitutes about 20% of the total lipid composition. It is essential for the optimal function of numerous enzymes that are involved in mitochondrial energy metabolism (Wikipedia). Cardiolipin biosynthesis occurs mainly in the mitochondria, but there also exists an alternative synthesis route for CDP-diacylglycerol that takes place in the endoplasmic reticulum. This second route may supplement this pathway. All membrane-localized enzymes are coloured dark green in the image. First, dihydroxyacetone phosphate (or glycerone phosphate) from glycolysis is used by the cytosolic enzyme glycerol-3-phosphate dehydrogenase [NAD(+)] to synthesize sn-glycerol 3-phosphate. Second, the mitochondrial outer membrane enzyme glycerol-3-phosphate acyltransferase esterifies an acyl-group to the sn-1 position of sn-glycerol 3-phosphate to form 1-acyl-sn-glycerol 3-phosphate (lysophosphatidic acid or LPA). Third, the enzyme 1-acyl-sn-glycerol-3-phosphate acyltransferase converts LPA into phosphatidic acid (PA or 1,2-diacyl-sn-glycerol 3-phosphate) by esterifying an acyl-group to the sn-2 position of the glycerol backbone. PA is then transferred to the inner mitochondrial membrane to continue cardiolipin synthesis. Fourth, magnesium-dependent phosphatidate cytidylyltransferase catalyzes the conversion of PA into CDP-diacylglycerol. Fifth, CDP-diacylglycerol--glycerol-3-phosphate 3-phosphatidyltransferase synthesizes phosphatidylglycerophosphate (PGP). Sixth, phosphatidylglycerophosphatase and protein-tyrosine phosphatase dephosphorylates PGP to form phosphatidylglycerol (PG). Last, cardiolipin synthase catalyzes the synthesis of cardiolipin by transferring a phosphatidyl group from a second CDP-diacylglycerol to PG. It requires a divalent metal cation cofactor.

Proteins
Glycerol-3-phosphate dehydrogenase [NAD(+)], cytoplasmic (GPD1, P21695); 1-Acyl-sn-glycerol-3-phosphate acyltransferase epsilon (AGPAT5, Q9NUQ2); Phosphatidate cytidylyltransferase 2 (CDS2, O95674); CDP-diacylglycerol--glycerol-3-phosphate 3-phosphatidyltransferase, mitochondrial (PGS1, Q32NB8); Phosphatidylglycerophosphatase and protein-tyrosine phosphatase 1 (PTPMT1, Q8WUK0); Cardiolipin synthase (CRLS1, Q9UJA2); Glycerol-3-phosphate acyltransferase

Genes in the diagram
GPAM

Metabolites
Anteisotridecanoyl-CoA; Coenzyme A; Cytidine monophosphate; Cytidine triphosphate; Dihydroxyacetone phosphate; Glycerol 3-phosphate; Hydrogen Ion; LysoPA(a-13:0/0:0); NAD; NADH; Nonadecanoyl-CoA; PG(16:0/16:0); Phosphate; Pyrophosphate; Water

Reactions among these elements
1. Dihydroxyacetone phosphate + NADH => Glycerol 3-phosphate + NAD; catalyst: Glycerol-3-phosphate dehydrogenase [NAD(+)], cytoplasmic (GPD1)
2. Anteisotridecanoyl-CoA + Glycerol 3-phosphate => Coenzyme A + LysoPA(a-13:0/0:0); catalyst: Glycerol-3-phosphate acyltransferase (GPAM)

References
PMID 16678169, PMID 21173190, PMID 22409430, PMID 16460752, PMID 24549054, PMID 7772607, PMID 14702039, PMID 17974005